ROS detoxification in Campylobacter lari RM2100
Subsystem of AGORA 1.03 Campylobacter lari RM2100, a genome-scale metabolic model of Campylobacter lari RM2100. It holds 3 reactions and 4 genes.

1. Superoxide Dismutase, EC 1.15.1.1
   2 proton + 2 superoxide => Hydrogen peroxide + O2  (cytosol)
   Genes: g.726.peg.1200 or g.726.peg.130

2. hydrogen peroxide reductase (thioredoxin), EC 1.11.1.15, 1.11.1.16
   Hydrogen peroxide + Reduced thioredoxin => 2 Water + Oxidized thioredoxin  (cytosol)
   Genes: g.726.peg.253

3. Hydrogen-Peroxide:Hydrogen-Peroxide Oxidoreductase Ec:1.11.1.6
   2 Hydrogen peroxide => 2 Water + O2  (cytosol)
   Genes: g.726.peg.749 or g.726.peg.749